Pentose phosphate pathway in [Eubacterium] sp. CAG:115 (metagenomic species pangenome msp_0047)
Subsystem of Gut microbiome atlas model msp_0047, a genome-scale metabolic model of [Eubacterium] sp. CAG:115 (metagenomic species pangenome msp_0047). It holds 16 reactions.
The model file names no subsystems; reactions are grouped by the subsystem or pathway that their identifiers have in BiGG, VMH, KEGG or MetaCyc, so a group may be only a fragment of its pathway.

- ATP + D-Ribose -> ADP + ribose-5-phosphate in the cytosol. ATP:D-ribose 5-phosphotransferase (EC 2.7.1.15), no gene assigned.
- ATP + ribose-5-phosphate -> AMP + PRPP in the cytosol. ATP:D-ribose-5-phosphate pyrophosphotransferase (EC 2.7.6.1), no gene assigned.
- ribose-5-phosphate <-> D-Ribulose5-phosphate in the cytosol. D-Ribose-5-phosphate ketol-isomerase (EC 5.3.1.6), no gene assigned.
- D-Ribulose5-phosphate <-> D-Xylulose5-phosphate in the cytosol. D-Ribulose-5-phosphate 3-epimerase (EC 5.1.3.1), no gene assigned.
- Ribose 1-phosphate <-> ribose-5-phosphate in the cytosol. D-Ribose 1,5-phosphomutase (EC 5.4.2.2, 5.4.2.7), no gene assigned.
- NAD + beta-D-Glucose <-> NADH + H+ + Gluconolactone in the cytosol. beta-D-Glucose:NAD+ 1-oxoreductase (EC 1.1.1.47), no gene assigned.
- H2O + Gluconolactone -> H+ + GLCN in the cytosol. D-Glucono-1,5-lactone lactonohydrolase (EC 3.1.1.17), no gene assigned.
- NADP + beta-D-Glucose <-> NADPH + H+ + Gluconolactone in the cytosol. beta-D-Glucose:NADP+ 1-oxoreductase (EC 1.1.1.47), no gene assigned.
- ATP + 2-keto-3-deoxygluconate -> ADP + 2-Keto-3-deoxy-6-phosphogluconate in the cytosol. ATP:2-dehydro-3-deoxy-D-gluconate 6-phosphotransferase (EC 2.7.1.45), no gene assigned.
- 2-Keto-3-deoxy-6-phosphogluconate <-> Pyruvate + Glyceraldehyde3-phosphate in the cytosol. 2-dehydro-3-deoxy-D-gluconate-6-phosphate (EC 4.1.2.14), no gene assigned.
- deoxyribose-5-phosphate <-> Acetaldehyde + Glyceraldehyde3-phosphate in the cytosol. 2-Deoxy-D-ribose-5-phosphate acetaldehyde-lyase (EC 4.1.2.4), no gene assigned.
- Glyceraldehyde3-phosphate + Sedoheptulose7-phosphate -> ribose-5-phosphate + D-Xylulose5-phosphate in the cytosol. Sedoheptulose-7-phosphate:D-glyceraldehyde-3-phosphate (EC 2.2.1.1), no gene assigned.
- NADP + beta-D-Glucose 6-phosphate <-> NADPH + H+ + 6-phospho-D-glucono-1-5-lactone in the cytosol. beta-D-Glucose-6-phosphate:NADP+ 1-oxoreductase (EC 1.1.1.49), no gene assigned.
- H2O + 6-phospho-D-glucono-1-5-lactone -> H+ + 6-Phospho-D-gluconate in the cytosol. 6-Phospho-D-glucono-1,5-lactone lactonohydrolase (EC 3.1.1.31), no gene assigned.
- deoxyribose-1-phosphate <-> deoxyribose-5-phosphate in the cytosol. 2-Deoxy-D-ribose 1-phosphate 1,5-phosphomutase (EC 5.4.2.7), no gene assigned.
- ADP + deoxyribose-5-phosphate <-> ATP + Thyminose in the cytosol. Deoxyribokinase (EC 2.7.1.15), no gene assigned.